Model Exported from COBRA Toolbox (segrelab/Prochlorococcus_Model): Carotenoid biosynthesis
Organism: Prochlorococcus marinus subsp. pastoris str. CCMP1986
21 reactions and 8 genes.

1. geranylgeranyl-diphosphate:geranylgeranyl-diphosphate geranylgeranyltransferase
   2 Geranylgeranyl diphosphate => Diphosphate + Prephytoene diphosphate  (cytoplasm)
   Genes: COBRAProtein46 and COBRAProtein244

2. prephytoene diphosphate:geranylgeranyl-diphosphate geranylgeranyltransferase
   Prephytoene diphosphate => Diphosphate + 15-cis-Phytoene  (cytoplasm)
   Genes: COBRAProtein46

3. 15-cis-phytoene:plastoquinone oxidoreductase
   Plastoquinone + 15-cis-Phytoene <=> all-trans-Phytofluene + Plastoquinol  (cytoplasm)
   Genes: COBRAProtein47

4. 15-cis-phytoene:acceptor oxidoreductase
   Plastoquinone + all-trans-Phytofluene <=> all-trans-zeta-Carotene + Plastoquinol  (cytoplasm)
   Genes: COBRAProtein47

5. zeta-Carotene, hydrogen-donor:oxygen oxidoreductase
   Oxygen + all-trans-zeta-Carotene + Plastoquinol <=> 2 H2O + Plastoquinone + all-trans-Neurosporene  (cytoplasm)
   Genes: COBRAProtein36

6. 15-cis-phytoene:plastoquinone oxidoreductase
   Plastoquinone + 15-cis-Phytoene => Plastoquinol + 15_9-dicis-Phytofluene  (cytoplasm)
   Genes: COBRAProtein47 and COBRAProtein140

7. 15,9'-dicis-phytofluene:plastoquinone oxidoreductase
   Plastoquinone + 15_9-dicis-Phytofluene => Plastoquinol + 9 15 9-tricis-zeta-Carotene  (cytoplasm)
   Genes: COBRAProtein47 and COBRAProtein140

8. 9,15,9'-tricis-zeta-carotene cis-trans-isomerase
   9 15 9-tricis-zeta-Carotene => 9_9-dicis-zeta-Carotene  (cytoplasm)

9. 9,9'-dicis-zeta-carotene:quinone oxidoreductase
   Plastoquinone + 9_9-dicis-zeta-Carotene => Plastoquinol + 7,9,9'-tricis-Neurosporene;  (cytoplasm)
   Genes: COBRAProtein36

10. 7,9,9'-tricis-neurosporene:quinone oxidoreductase
   Plastoquinone + 7,9,9'-tricis-Neurosporene; => 7 9 7 9-tetracis-Lycopene + Plastoquinol  (cytoplasm)
   Genes: COBRAProtein36

11. 7,9,7,9-tetracis-lycopene cis-trans-isomerase
   7 9 7 9-tetracis-Lycopene <=> Lycopene  (cytoplasm)
   Genes: COBRAProtein387

12. carotenoid beta-end group lyase
   Lycopene => gamma-Carotene  (cytoplasm)
   Genes: COBRAProtein371

13. carotenoid beta-end group lyase
   gamma-Carotene => beta-Carotene  (cytoplasm)
   Genes: COBRAProtein371

14. beta-carotene,NADH:oxygen 3-oxidoreductase
   NADH + Oxygen + H+ + beta-Carotene <=> H2O + NAD+ + beta-Cryptoxanthin  (cytoplasm)

15. beta-carotene hydroxylase
   NADH + Oxygen + H+ + beta-Cryptoxanthin <=> H2O + NAD+ + Zeaxanthin  (cytoplasm)

16. lycopene epsilon cyclase
   Lycopene <=> delta-Carotene  (cytoplasm)
   Genes: COBRAProtein249

17. carotenoid beta-end group lyase (decyclizing)
   delta-Carotene <=> alpha-Carotene  (cytoplasm)
   Genes: COBRAProtein371

18. carotenoid psi-end group lyase (decyclizing)
   delta-Carotene <=> epsilon-Carotene  (cytoplasm)
   Genes: COBRAProtein249

19. Neurosporene, hydrogen-donor:oxygen oxidoreductase
   Oxygen + all-trans-Neurosporene + Plastoquinol => 2 H2O + Plastoquinone + Lycopene  (cytoplasm)
   Genes: COBRAProtein36

20. carotenoid beta-end group lyase (decyclizing)
   all-trans-Neurosporene => beta-Zeacarotene  (cytoplasm)
   Genes: COBRAProtein371

21. lycopene beta cyclase
   beta-Zeacarotene => 7,8-Dihydro-beta-carotene  (cytoplasm)
   Genes: COBRAProtein371

Genes: COBRAProtein46, COBRAProtein244, COBRAProtein371, COBRAProtein47, COBRAProtein36, COBRAProtein249, COBRAProtein387, COBRAProtein140